1033736.3 (emmamglass/ProbioticsAndWomensHealth): Glyoxylate and dicarboxylate metabolism
Organism: Brevibacterium senegalense
12 reactions and 27 genes.
The model file names no subsystems; reactions are grouped by the subsystem or pathway that their identifiers have in BiGG, VMH, KEGG or MetaCyc, so a group may be only a fragment of its pathway.
Identifiers like satk:SA2016_2825 are KEGG genes, often of other species, which seem to stand in for this genome's matching genes.

1. tartrate dehydrogenase (rxn04143_c), EC 1.1.1.93
   Tartrate + NAD <-> Oxaloglycolate + NADH + H+  (cytosol)
   Genes: satk:SA2016_2825

2. meso-Tartaric acid:NAD+ oxidoreductase (rxn01847_c), EC 1.1.1.93
   meso-Tartrate + NAD <-> NADH + H+ + Oxaloglycolate  (cytosol)
   Genes: satk:SA2016_2825

3. (2S)-ethylmalonyl-CoA epimerase (rxn16825_c), EC 5.1.99.1
   Ethylmalonyl-CoA <-> (2R)-ethylmalonyl-CoA  (cytosol)
   Genes: thep:DYI95_008590

4. (S)-2-Hydroxy-Acid Oxidase (rxn34231_c), EC 1.1.3.15
   Glycolate + O2 -> Glyoxalate + H2O2  (cytosol)
   Genes: bri:FDF13_01480 or blin:BLSMQ_3776 or bri:FDF13_13430

5. Glyoxylate Reductase (Nadp+) (rxn32871_c), EC 1.1.1.26, 1.1.1.79
   NADP + Glycolate <-> NADPH + Glyoxalate + H+  (cytosol)
   Genes: plap:EAO79_03370 or actn:L083_2737

6. Glycolate dehydrogenase (NAD) (rxn34300_c), EC 1.1.1.26, 1.1.1.29, 1.1.99.14
   NAD + Glycolate <-> NADH + Glyoxalate + H+  (cytosol)
   Genes: bih:BIP78_0875

7. ICL (rxn38159_c), EC 4.1.3.1
   D-threo-Isocitric acid <-> Succinate + Glyoxalate  (cytosol)
   Genes: bri:FDF13_02725

8. Formyltetrahydrofolate Hydrolase (rxn32194_c), EC 3.5.1.10
   H2O + 10-Formyltetrahydrofolate <-> Formate + H+ + Tetrahydrofolate  (cytosol)
   Genes: arm:ART_1490 or bly:A2T55_01345

9. Nad+ Oxidoreductase (rxn33328_c), EC 1.17.1.9, 1.2.1.2
   NAD + Formate -> NADH + CO2  (cytosol)
   Genes: bly:A2T55_00430 or blin:BLSMQ_3798 or kfv:AS188_13515 or malg:MALG_04755

10. Aminomethyltransferase (rxn19763_c), EC 1.4.4.2, 1.8.1.4, 2.1.2.10
   NAD + Glycine + Tetrahydrofolate <-> NADH + CO2 + NH3 + 5-10-Methylenetetrahydrofolate  (cytosol)
   Genes: cag:Cagg_1128 or hdf:AArcSl_2777 or aqd:D1816_25410 or blin:BLSMQ_0433 or bri:FDF13_10815 or blut:EW640_12255 or bri:FDF13_02650 or blut:EW640_01845 or hall:LC1Hm_2797

11. (3R)-3-Hydroxybutanoyl-CoA hydro-lyase (rxn30763_c), EC 4.2.1.55
   (R)-3-Hydroxybutanoyl-CoA <-> H2O + Crotonyl-CoA  (cytosol)
   Genes: gom:D7316_03230

12. CAT (rxn31381_c), EC 1.11.1.21, 1.11.1.6
   2 H2O2 -> 2 H2O + O2  (cytosol)
   Genes: rsa:RSal33209_0845 or flh:EJ997_12020

Genes: satk:SA2016_2825, cag:Cagg_1128, hdf:AArcSl_2777, aqd:D1816_25410, blin:BLSMQ_0433, bri:FDF13_10815, blut:EW640_12255, bri:FDF13_02650, blut:EW640_01845, hall:LC1Hm_2797, thep:DYI95_008590, bri:FDF13_01480, blin:BLSMQ_3776, bri:FDF13_13430, plap:EAO79_03370, actn:L083_2737, bih:BIP78_0875, arm:ART_1490, bly:A2T55_01345, bly:A2T55_00430, blin:BLSMQ_3798, kfv:AS188_13515, malg:MALG_04755, gom:D7316_03230, rsa:RSal33209_0845, flh:EJ997_12020, bri:FDF13_02725